EMBL GEMs Prevotella loescheii DSM 19665 JCM 12249 ATCC 15930: Reactions with no subsystem
Organism: Prevotella loescheii DSM 19665 JCM 12249 ATCC 15930
10 reactions and 6 genes.

1. Cysteine transaminase irreversible, EC 2.6.1.3
   L-Glutamate + Mercaptopyruvate -> 2-Oxoglutarate + L-Cysteine  (cytosol)

2. Biomass reaction
   0.000215957 10-Formyltetrahydrofolate + 0.497466 L-Alanine + 0.000215957 S-Adenosyl-L-methionine + 0.286451 L-Arginine + 0.233442 L-Asparagine + 0.233442 L-Aspartate + 52.4155 ATP + 0.00504062 Calcium + 0.00504062 Chloride + 0.000557809 CoA + 9.68419e-05 Co2+ + 0.129292 CTP + 0.000686609 Cu2+ + 0.0886878 L-Cysteine + 0.0253397 DATP + 0.0261638 DCTP + 0.0261638 DGTP + 0.0253397 DTTP + 0.000215957 FAD + 0.00650293 Fe2+ + 0.00756142 Fe3+ + 0.254849 L-Glutamine + 0.254849 L-Glutamate + 0.59329 Glycine + 0.208303 GTP + 47.0666 H2O + 0.0917461 L-Histidine + 0.281354 L-Isoleucine + 0.189029 Potassium + 0.436303 L-Leucine + 0.332324 L-Lysine + 0.148832 L-Methionine + 0.00840103 Magnesium + 0.000215957 5,10-Methylenetetrahydrofolate + 0.000669178 Mn2+ + 9.68419e-05 Menaquinol 8 + 0.00177318 NAD+ + 0.000432883 NADP+ + 0.179414 L-Phenylalanine + 0.214074 L-Proline + 0.000215957 Pyridoxal 5'-phosphate + 0.000215957 Riboflavin + 0.208977 L-Serine + 0.004201 Sulfate + 0.000215957 5,6,7,8-Tetrahydrofolate + 0.000215957 Thiamine diphosphate + 0.245675 L-Threonine + 0.0550478 L-Tryptophan + 0.133541 L-Tyrosine + 0.0968419 Undecaprenyl-diphospho-N-acetylmuramoyl-(N-acetylglucosamine)-L-ala-D-glu-meso-2,6-diaminopimeloyl-D-ala-D-ala + 0.139553 UTP + 0.409798 L-Valine + 0.000330231 Zinc -> 52.2462 ADP + 52.2462 H+ + 52.242 Phosphate + 0.749462 Diphosphate  (cytosol)

3. Glutathione peroxidase
   Oxidized glutathione + 2 H2O <-> 2 Reduced glutathione + Hydrogen peroxide  (extracellular space)
   Genes: F453_RS0104205

4. 2-hydroxyhepta-2,4-diene-1,7-dioate isomerase
   2-Hydroxyhepta-2-4-dienedioate <-> 2-Oxohept-3-ene-1,7-dioate  (cytosol)

5. IMP cyclohydrolase, EC 3.5.4.10
   5-Formamido-1-(5-phospho-D-ribosyl)imidazole-4-carboxamide -> H2O + IMP  (cytosol)
   Genes: F453_RS0112970

6. Phosphoglycerate kinase
   3-Phospho-D-glyceroyl phosphate + ADP <-> 3-Phospho-D-glycerate + ATP  (cytosol)
   Genes: F453_RS0113075

7. Phosphoglycerate mutase, EC 5.4.2.12
   3-Phospho-D-glycerate <-> D-Glycerate 2-phosphate  (cytosol)
   Genes: F453_RS0107905

8. Ferredoxin : nadp reductase
   H+ + NADH + 2 NADP+ + Ferredoxin (reduced form 4:2) -> NAD+ + 2 NADPH + Ferredoxin (oxidized form 4:2)  (cytosol)
   Genes: F453_RS0107210

9. Pyruvate synthase
   CoA + Pyruvate + Ferredoxin (oxidized form 4:2) <-> Acetyl-CoA + CO2 + H+ + Ferredoxin (reduced form 4:2)  (cytosol)
   Genes: nifJ

10. Sulfite reductase (ferredoxin dependent)
   8 H+ + Sulfite + 3 Ferredoxin (reduced form 4:2) -> 3 H2O + Hydrogen sulfide + 3 Ferredoxin (oxidized form 4:2)  (cytosol)

Genes: F453_RS0107210, F453_RS0104205, F453_RS0112970, F453_RS0113075, F453_RS0107905, nifJ